2-Oxocarboxylic acid metabolism - Chryseobacterium gallinarum
KEGG pathway cgn01210
Organism: Chryseobacterium gallinarum (Prokaryotes > Bacteria > Bacteroidota > Chryseobacterium)
Genes are placed on KEGG's reference pathway by orthology. The organism may not use every step.
Class: Pathway map

2-Oxocarboxylic acids, also called 2-oxo acids and alpha-keto acids, are the most elementary set of metabolites that includes pyruvate (2-oxopropanoate), 2-oxobutanoate, oxaloacetate (2-oxosuccinate) and 2-oxoglutarate. This diagram illustrates the architecture of chain extension and modification reaction modules for 2-oxocarboxylic acids. The chain extension module RM001 is a tricarboxylic pathway where acetyl-CoA derived carbon is used to extend the chain length by one. The chain modification modules RM002 (including RM032) and RM033, together with a reductive amination step (RC00006 or RC00036), generate basic and branched-chain amino acids, respectively. The modification module RM030 is used in the biosynthesis of glucosinolates, a class of plant secondary metabolites, for conversion to oxime followed by addition of thio-glucose moiety. Furthermore, the chain extension from 2-oxoadipate to 2-oxosuberate is followed by coenzyme B biosynthesis in methonogenic archaea.

Citrate cycle, first carbon oxidation, oxaloacetate => 2-oxoglutarate (module M00010, complete in this genome):
(1) Oxaloacetate + Acetyl-CoA => Citrate. Citrate + CoA <=> Acetyl-CoA + H2O + Oxaloacetate (R00351, EC 2.3.3.1). Catalysed by citrate synthase: gltA (OK18_10255).
(2) Citrate => Isocitrate. Citrate <=> cis-Aconitate + H2O (R01325, EC 4.2.1.3). Catalysed by aconitate hydratase 2 / 2-methylisocitrate dehydratase: OK18_06445; aconitate hydratase A / 2-methylisocitrate dehydratase: OK18_06450. Then: Isocitrate <=> cis-Aconitate + H2O (R01900, EC 4.2.1.3). Catalysed by aconitate hydratase 2 / 2-methylisocitrate dehydratase: OK18_06445; aconitate hydratase A / 2-methylisocitrate dehydratase: OK18_06450. Alternatively: Citrate <=> Isocitrate (R01324, EC 4.2.1.3). Catalysed by aconitate hydratase 2 / 2-methylisocitrate dehydratase: OK18_06445; aconitate hydratase A / 2-methylisocitrate dehydratase: OK18_06450.
(3) Isocitrate => 2-Oxoglutarate. Isocitrate + NADP+ <=> Oxalosuccinate + NADPH + H+ (R01899, EC 1.1.1.42). Catalysed by isocitrate dehydrogenase: OK18_20080. Then: Oxalosuccinate <=> 2-Oxoglutarate + CO2 (R00268, EC 1.1.1.42). Catalysed by isocitrate dehydrogenase: OK18_20080. Alternatively: Isocitrate + NADP+ <=> 2-Oxoglutarate + CO2 + NADPH + H+ (R00267, EC 1.1.1.42). Catalysed by isocitrate dehydrogenase: OK18_20080.

Valine/isoleucine biosynthesis, pyruvate => valine / 2-oxobutanoate => isoleucine (module M00019, partly present):
(1) Pyruvate => (S)-2-Acetolactate. (S)-2-Acetolactate + CO2 <=> 2 Pyruvate (R00226, EC 2.2.1.6). Catalysed by acetolactate synthase I/II/III large subunit: OK18_03545, OK18_13960.
(2) (S)-2-Acetolactate <=> 3-Hydroxy-3-methyl-2-oxobutanoic acid (R05071, EC 1.1.1.86). Catalysed by ketol-acid reductoisomerase: OK18_13970.
(3) 3-Hydroxy-3-methyl-2-oxobutanoic acid => (R)-2,3-Dihydroxy-3-methylbutanoate. (R)-2,3-Dihydroxy-3-methylbutanoate + NADP+ <=> 3-Hydroxy-3-methyl-2-oxobutanoic acid + NADPH + H+ (R04440, EC 1.1.1.86). Catalysed by ketol-acid reductoisomerase: OK18_13970.
Alternative to steps 2-3: (S)-2-Acetolactate => (R)-2,3-Dihydroxy-3-methylbutanoate. (R)-2,3-Dihydroxy-3-methylbutanoate + NADP+ <=> (S)-2-Acetolactate + NADPH + H+ (R04439, EC 1.1.1.86). Catalysed by ketol-acid reductoisomerase: OK18_13970.
(4) (R)-2,3-Dihydroxy-3-methylbutanoate => 3-Methyl-2-oxobutanoic acid. (R)-2,3-Dihydroxy-3-methylbutanoate <=> 3-Methyl-2-oxobutanoic acid + H2O (R04441, EC 4.2.1.9). Catalysed by dihydroxy-acid dehydratase: OK18_13955.
(5) 3-Methyl-2-oxobutanoic acid <=> L-Valine. L-Valine + 2-Oxoglutarate <=> 3-Methyl-2-oxobutanoic acid + L-Glutamate (R01214, EC 2.6.1.42). Catalysed by branched-chain amino acid aminotransferase: OK18_13950, OK18_16575.
(6) New starting compound: 2-Oxobutanoate => (S)-2-Aceto-2-hydroxybutanoate. Pyruvate + 2-Oxobutanoate <=> (S)-2-Aceto-2-hydroxybutanoate + CO2 (R08648, EC 2.2.1.6). Catalysed by acetolactate synthase I/II/III large subunit: OK18_03545, OK18_13960.
(7) (S)-2-Aceto-2-hydroxybutanoate <=> (R)-3-Hydroxy-3-methyl-2-oxopentanoate (R05069, EC 1.1.1.86). Catalysed by ketol-acid reductoisomerase: OK18_13970.
(8) (R)-3-Hydroxy-3-methyl-2-oxopentanoate => (R)-2,3-Dihydroxy-3-methylpentanoate. (R)-2,3-Dihydroxy-3-methylpentanoate + NADP+ <=> (R)-3-Hydroxy-3-methyl-2-oxopentanoate + NADPH + H+ (R05068, EC 1.1.1.86). Catalysed by ketol-acid reductoisomerase: OK18_13970.
(9) (R)-2,3-Dihydroxy-3-methylpentanoate => (S)-3-Methyl-2-oxopentanoic acid. (R)-2,3-Dihydroxy-3-methylpentanoate <=> (S)-3-Methyl-2-oxopentanoic acid + H2O (R05070, EC 4.2.1.9). Catalysed by dihydroxy-acid dehydratase: OK18_13955.
(10) (S)-3-Methyl-2-oxopentanoic acid <=> L-Isoleucine. L-Isoleucine + 2-Oxoglutarate <=> (S)-3-Methyl-2-oxopentanoic acid + L-Glutamate (R02199, EC 2.6.1.42). Catalysed by branched-chain amino acid aminotransferase: OK18_13950, OK18_16575.

Ornithine biosynthesis, glutamate => ornithine (module M00028, partly present):
(1) L-Glutamate => N-Acetyl-L-glutamate. Reaction R00259. No gene is listed for this step.
(2) N-Acetyl-L-glutamate => N-Acetyl-L-glutamate 5-phosphate. ATP + N-Acetyl-L-glutamate <=> ADP + N-Acetyl-L-glutamate 5-phosphate (R02649, EC 2.7.2.8). Catalysed by acetylglutamate kinase: OK18_15715.
(3) N-Acetyl-L-glutamate 5-phosphate => N-Acetyl-L-glutamate 5-semialdehyde. N-Acetyl-L-glutamate 5-semialdehyde + Orthophosphate + NADP+ <=> N-Acetyl-L-glutamate 5-phosphate + NADPH + H+ (R03443, EC 1.2.1.38). Catalysed by N-acetyl-gamma-glutamyl-phosphate reductase: OK18_15700.
(4) N-Acetyl-L-glutamate 5-semialdehyde => N-Acetylornithine. N-Acetylornithine + 2-Oxoglutarate <=> N-Acetyl-L-glutamate 5-semialdehyde + L-Glutamate (R02283, EC 2.6.1.11). Catalysed by acetylornithine/N-succinyldiaminopimelate aminotransferase: OK18_02985, OK18_15705.
(5) N-Acetylornithine => L-Ornithine. N-Acetylornithine + H2O <=> Acetate + L-Ornithine (R00669, EC 3.5.1.16). Catalysed by acetylornithine deacetylase: OK18_15720.

Isoleucine biosynthesis, pyruvate => 2-oxobutanoate (module M00535, partly present):
(1) Pyruvate => (R)-2-Methylmalate. Reaction R07399. No gene is listed for this step.
(2) (R)-2-Methylmalate => 2-Methylmaleate. (R)-2-Methylmalate <=> 2-Methylmaleate + H2O (R03896, EC 4.2.1.35). Catalysed by 3-isopropylmalate/(R)-2-methylmalate dehydratase large subunit: OK18_17670; 3-isopropylmalate/(R)-2-methylmalate dehydratase small subunit: OK18_17665.
(3) 2-Methylmaleate => D-erythro-3-Methylmalate. 2-Methylmaleate + H2O <=> D-erythro-3-Methylmalate (R03898, EC 4.2.1.35). Catalysed by 3-isopropylmalate/(R)-2-methylmalate dehydratase large subunit: OK18_17670; 3-isopropylmalate/(R)-2-methylmalate dehydratase small subunit: OK18_17665.
(4) D-erythro-3-Methylmalate => 2-Oxobutanoate. 2-Oxobutanoate + CO2 + NADH + H+ <=> D-erythro-3-Methylmalate + NAD+ (R00994, EC 1.1.1.85). Catalysed by 3-isopropylmalate dehydrogenase: OK18_17660.

Leucine biosynthesis, 2-oxoisovalerate => 2-oxoisocaproate (module M00432, partly present):
(1) 3-Methyl-2-oxobutanoic acid + Acetyl-CoA => alpha-Isopropylmalate. Reaction R01213. No gene is listed for this step.
(2) alpha-Isopropylmalate => (2R,3S)-3-Isopropylmalate. alpha-Isopropylmalate <=> 2-Isopropylmaleate + H2O (R03968, EC 4.2.1.33). Catalysed by 3-isopropylmalate/(R)-2-methylmalate dehydratase large subunit: OK18_17670; 3-isopropylmalate/(R)-2-methylmalate dehydratase small subunit: OK18_17665. Then: (2R,3S)-3-Isopropylmalate <=> 2-Isopropylmaleate + H2O (R04001, EC 4.2.1.33). Catalysed by 3-isopropylmalate/(R)-2-methylmalate dehydratase large subunit: OK18_17670; 3-isopropylmalate/(R)-2-methylmalate dehydratase small subunit: OK18_17665.
(3) (2R,3S)-3-Isopropylmalate => 4-Methyl-2-oxopentanoate. (2R,3S)-3-Isopropylmalate + NAD+ <=> (2S)-2-Isopropyl-3-oxosuccinate + NADH + H+ (R04426, EC 1.1.1.85). Catalysed by 3-isopropylmalate dehydrogenase: OK18_17660. Then: 4-Methyl-2-oxopentanoate + CO2 <=> (2S)-2-Isopropyl-3-oxosuccinate (R01652). Non-enzymatic.

Further reactions:
L-Aspartate => 4-Phospho-L-aspartate. ATP + L-Aspartate <=> ADP + 4-Phospho-L-aspartate (R00480, EC 2.7.2.4). Catalysed by aspartate kinase: OK18_01570.
4-Phospho-L-aspartate => L-Aspartate 4-semialdehyde. L-Aspartate 4-semialdehyde + Orthophosphate + NADP+ <=> 4-Phospho-L-aspartate + NADPH + H+ (R02291, EC 1.2.1.11). Catalysed by aspartate-semialdehyde dehydrogenase: OK18_09285.
Links 2-Oxoglutarate + L-Phenylalanine and L-Glutamate + Phenylpyruvate. L-Phenylalanine + 2-Oxoglutarate <=> Phenylpyruvate + L-Glutamate (R00694, EC 2.6.1.1). Catalysed by aspartate aminotransferase: OK18_03310, OK18_16665, OK18_18335.
Links 2-Oxoglutarate + L-Tyrosine and L-Glutamate + 3-(4-Hydroxyphenyl)pyruvate. L-Tyrosine + 2-Oxoglutarate <=> 3-(4-Hydroxyphenyl)pyruvate + L-Glutamate (R00734, EC 2.6.1.1). Catalysed by aspartate aminotransferase: OK18_03310, OK18_16665, OK18_18335.
2-Oxoglutarate => Succinyl-CoA. 2-Oxoglutarate + CoA + NAD+ <=> Succinyl-CoA + CO2 + NADH + H+ (R08549, EC 1.2.1.105). Catalysed by 2-oxoglutarate dehydrogenase E1 component: OK18_18800; dihydrolipoyl dehydrogenase: OK18_00075, OK18_19280; 2-oxoglutarate dehydrogenase E2 component (dihydrolipoamide succinyltransferase): OK18_18715, OK18_18795.
2-Oxoadipate => Glutaryl-CoA. 2-Oxoadipate + CoA + NAD+ <=> Glutaryl-CoA + CO2 + NADH + H+ (R01933, EC 1.2.1.-). Catalysed by dihydrolipoyl dehydrogenase: OK18_00075, OK18_19280; 2-oxoglutarate dehydrogenase E2 component (dihydrolipoamide succinyltransferase): OK18_18715, OK18_18795.
Pyruvate => Acetyl-CoA. Pyruvate + CoA + NAD+ <=> Acetyl-CoA + CO2 + NADH + H+ (R00209, EC 1.2.1.104). Catalysed by pyruvate dehydrogenase E1 component subunit alpha: OK18_16940; pyruvate dehydrogenase E1 component subunit beta: OK18_03010; dihydrolipoyl dehydrogenase: OK18_00075, OK18_19280; pyruvate dehydrogenase E2 component (dihydrolipoyllysine-residue acetyltransferase): OK18_16945.
3-Methyl-2-oxobutanoic acid => 2-Methylpropanoyl-CoA. 3-Methyl-2-oxobutanoic acid + CoA + NAD+ <=> 2-Methylpropanoyl-CoA + CO2 + NADH + H+ (R01210, EC 1.2.1.25). Catalysed by dihydrolipoyl dehydrogenase: OK18_00075, OK18_19280; 2-oxoisovalerate dehydrogenase E1 component: OK18_14135.
2-Oxobutanoate <=> (S)-2-Aminobutanoate. (S)-2-Aminobutanoate + 2-Oxoglutarate <=> 2-Oxobutanoate + L-Glutamate (R10991, EC 2.6.1.42). Catalysed by branched-chain amino acid aminotransferase: OK18_13950, OK18_16575.
(S)-3-Methyl-2-oxopentanoic acid => (S)-2-Methylbutanoyl-CoA. (S)-3-Methyl-2-oxopentanoic acid + CoA + NAD+ <=> (S)-2-Methylbutanoyl-CoA + CO2 + NADH + H+ (R03171, EC 1.2.1.25). Catalysed by dihydrolipoyl dehydrogenase: OK18_00075, OK18_19280; 2-oxoisovalerate dehydrogenase E1 component: OK18_14135.
Oxaloacetate <=> L-Aspartate. L-Aspartate + 2-Oxoglutarate <=> Oxaloacetate + L-Glutamate (R00355, EC 2.6.1.1). Catalysed by aspartate aminotransferase: OK18_03310, OK18_16665, OK18_18335.
alpha-Isopropylmalate => (2R,3S)-3-Isopropylmalate. (2R,3S)-3-Isopropylmalate <=> alpha-Isopropylmalate (R10170, EC 4.2.1.33). Catalysed by 3-isopropylmalate/(R)-2-methylmalate dehydratase large subunit: OK18_17670; 3-isopropylmalate/(R)-2-methylmalate dehydratase small subunit: OK18_17665.
(2R,3S)-3-Isopropylmalate => 4-Methyl-2-oxopentanoate. (2R,3S)-3-Isopropylmalate + NAD+ <=> 4-Methyl-2-oxopentanoate + CO2 + NADH + H+ (R10052, EC 1.1.1.85). Catalysed by 3-isopropylmalate dehydrogenase: OK18_17660.
4-Methyl-2-oxopentanoate <=> L-Leucine. L-Leucine + 2-Oxoglutarate <=> 4-Methyl-2-oxopentanoate + L-Glutamate (R01090, EC 2.6.1.42). Catalysed by branched-chain amino acid aminotransferase: OK18_13950, OK18_16575.
4-Methyl-2-oxopentanoate => 3-Methylbutanoyl-CoA. 4-Methyl-2-oxopentanoate + CoA + NAD+ <=> 3-Methylbutanoyl-CoA + CO2 + NADH + H+ (R01651, EC 1.2.1.25). Catalysed by dihydrolipoyl dehydrogenase: OK18_00075, OK18_19280; 2-oxoisovalerate dehydrogenase E1 component: OK18_14135.
2-(2'-Methylthio)ethylmalic acid <=> 3-(2'-Methylthio)ethylmalic acid (R08620, EC 4.2.1.170). Catalysed by 3-isopropylmalate/(R)-2-methylmalate dehydratase large subunit: OK18_17670.
Links 2-Oxo-5-methylthiopentanoic acid and Homomethionine. 2-Oxo-5-methylthiopentanoic acid + L-Amino acid <=> Homomethionine + 2-Oxo acid (R08622, EC 2.6.1.-). Catalysed by branched-chain amino acid aminotransferase: OK18_13950, OK18_16575.
2-(3'-Methylthio)propylmalic acid <=> 3-(3'-Methylthio)propylmalic acid (R08624, EC 4.2.1.170). Catalysed by 3-isopropylmalate/(R)-2-methylmalate dehydratase large subunit: OK18_17670.
Links 2-Oxo-6-methylthiohexanoic acid and Dihomomethionine. 2-Oxo-6-methylthiohexanoic acid + L-Amino acid <=> Dihomomethionine + 2-Oxo acid (R08626, EC 2.6.1.-). Catalysed by branched-chain amino acid aminotransferase: OK18_13950, OK18_16575.
2-(4'-Methylthio)butylmalic acid <=> 3-(4'-Methylthio)butylmalic acid (R08628, EC 4.2.1.170). Catalysed by 3-isopropylmalate/(R)-2-methylmalate dehydratase large subunit: OK18_17670.
2-(5'-Methylthio)pentylmalic acid <=> 3-(5'-Methylthio)pentylmalic acid (R08634, EC 4.2.1.170). Catalysed by 3-isopropylmalate/(R)-2-methylmalate dehydratase large subunit: OK18_17670.
2-(6'-Methylthio)hexylmalic acid <=> 3-(6'-Methylthio)hexylmalic acid (R08641, EC 4.2.1.170). Catalysed by 3-isopropylmalate/(R)-2-methylmalate dehydratase large subunit: OK18_17670.
2-(7'-Methylthio)heptylmalic acid <=> 3-(7'-Methylthio)heptylmalic acid (R08645, EC 4.2.1.170). Catalysed by 3-isopropylmalate/(R)-2-methylmalate dehydratase large subunit: OK18_17670.

Modules complete in this genome:
Citrate cycle, first carbon oxidation, oxaloacetate => 2-oxoglutarate (M00010)
Citrate cycle, second carbon oxidation, 2-oxoglutarate => oxaloacetate (M00011)
Pyruvate oxidation, pyruvate => acetyl-CoA (M00307)
